89152.14 (emmamglass/ProbioticsAndWomensHealth): D-Glutamine and D-glutamate metabolism
Organism: Peptacetobacter hiranonis
3 reactions and 4 genes.
The model file names no subsystems; reactions are grouped by the subsystem or pathway that their identifiers have in BiGG, VMH, KEGG or MetaCyc, so a group may be only a fragment of its pathway.
The model names genes by KEGG entries, such as phx:KGNDJEFE_00668. These are probably homologs, not this organism's own genes.

1. Glutamate Racemase, EC 5.1.1.3
   L-Glutamate <-> D-Glutamate  (cytosol)
   Genes: phx:KGNDJEFE_00668 or phx:KGNDJEFE_00009

2. UDP-N-acetylmuramoyl-L-alanine:D-glutamate ligase(ADP-forming), EC 6.3.2.9
   UDP-N-acetylmuramoyl-L-alanine + D-Glutamate + ATP -> UDP-N-acetylmuramoyl-L-alanyl-D-glutamate + ADP + Phosphate + H+  (cytosol)
   Genes: phx:KGNDJEFE_00829

3. UDP-N-acetylmuramate:L-alanine ligase (ADP-forming), EC 6.3.2.8
   ATP + L-Alanine + UDP-MurNAc -> ADP + Phosphate + H+ + UDP-N-acetylmuramoyl-L-alanine  (cytosol)
   Genes: phx:KGNDJEFE_02318